model_modified (SysBioChalmers/EnzymeConstrained_humanModels): Retinol metabolism
Organism: Homo sapiens
50 reactions and 26 genes.

1. NADP-Retinol Dehydrogenase, EC 1.1.1.300
   NADP+ + retinol => H+ + NADPH + retinal  (endoplasmic reticulum)
   Genes: RDH11 or RDH10 or DHRS3

2. Retinal:NAD+ Oxidoreductase, EC 1.2.1.36
   H2O + NAD+ + retinal => 2 H+ + NADH + retinoate  (endoplasmic reticulum)
   Genes: ALDH1A2

3. HMR_6658, EC 1.14.14.1
   H+ + NADPH + O2 + retinoate => 18-hydroxy-all-trans-retinoate + H2O + NADP+  (endoplasmic reticulum)
   Genes: CYP1B1 or CYP2U1 or CYP2S1
   Evidence: PMID 12091498, 10823918

4. HMR_6660
   9-cis-retinoate <=> retinoate  (endoplasmic reticulum)
   Evidence: PMID 9647871

5. HMR_6674, EC 1.2.1.36
   13-cis-retinal + H2O + NAD+ <=> 2 H+ + NADH + retinoate  (endoplasmic reticulum)
   Genes: ALDH1A2
   Evidence: PMID 10559215

6. HMR_6701, EC 1.14.-.-
   H+ + NADPH + O2 + retinoate => 4-hydroxy-all-trans-retinoate + H2O + NADP+  (endoplasmic reticulum)
   Genes: CYP26A1

7. HMR_6703, EC 1.14.-.-
   4-hydroxy-all-trans-retinoate + NADPH + O2 => 4-oxo-all-trans-retinoate + H+ + H2O + NADP+  (endoplasmic reticulum)
   Genes: CYP26B1

8. HMR_6649, EC 1.14.14.1
   H+ + NADPH + O2 + retinal => 4-OH-retinal + H2O + NADP+  (endoplasmic reticulum)
   Genes: CYP1A2
   Evidence: PMID 9647871

9. Alcohol Dehydrogenase, EC 1.1.1.1, 1.1.1.105
   NAD+ + retinol => H+ + NADH + retinal  (endoplasmic reticulum)
   Genes: RDH5 or ADHFE1 or ADH6 or ADH5

10. HMR_6642, EC 1.14.-.-
   H+ + NADPH + O2 + retinol => 4-hydroxyvitamin A1 + H2O + NADP+  (endoplasmic reticulum)
   Genes: CYP26B1
   Evidence: PMID 9581846

11. HMR_6644, EC 1.1.1.105
   9-cis-retinal + H+ + NADH <=> 9-cis-retinol + NAD+  (cytosol)
   Genes: RDH5 or DHRS4 or DHRS4L2 or RBP3

12. HMR_6652, EC 1.2.1.36
   9-cis-retinal + H2O + NAD+ <=> 9-cis-retinoate + 2 H+ + NADH  (endoplasmic reticulum)
   Genes: ALDH1A2
   Evidence: PMID 11007799, 11279029, 10559215

13. HMR_6665, EC 1.14.-.-
   9-cis-retinoate + NADPH + O2 => 4-oxo-9-cis-retinoate + H+ + H2O + NADP+  (endoplasmic reticulum)
   Genes: CYP26B1
   Evidence: PMID 12091498, 10823918

14. HMR_6669, EC 2.4.1.17
   4-oxo-9-cis-retinoate + UDP-glucuronate => 4-oxo-9-cis-retinoyl-beta-glucuronide + UDP  (endoplasmic reticulum)
   Genes: UGT2B10
   Evidence: PMID 8295481

15. HMR_6654, EC 1.14.14.1
   9-cis-retinal + H+ + NADPH + O2 => 4-OH-9-cis-retinal + H2O + NADP+  (endoplasmic reticulum)
   Genes: CYP1A2
   Evidence: PMID 9647871

16. HMR_6656, EC 1.14.14.1
   4-OH-9-cis-retinal + NADPH + O2 => 4-oxo-9-cis-retinal + H+ + H2O + NADP+  (endoplasmic reticulum)
   Genes: CYP1A2

17. HMR_6655, EC 1.14.14.1
   4-OH-9-cis-retinal + NADPH + O2 => 4-oxo-9-cis-retinal + H+ + H2O + NADP+  (cytosol)
   Genes: CYP1A2

18. HMR_6659
   9-cis-retinoate <=> retinoate  (cytosol)
   Evidence: PMID 9647871

19. HMR_6657, EC 1.14.14.1
   H+ + NADPH + O2 + retinoate => 18-hydroxy-all-trans-retinoate + H2O + NADP+  (cytosol)
   Genes: CYP1B1 or CYP2U1 or CYP2S1
   Evidence: PMID 12091498, 10823918

20. HMR_6700, EC 1.14.-.-
   H+ + NADPH + O2 + retinoate => 4-hydroxy-all-trans-retinoate + H2O + NADP+  (cytosol)
   Genes: CYP26A1

21. HMR_6702, EC 1.14.-.-
   4-hydroxy-all-trans-retinoate + NADPH + O2 => 4-oxo-all-trans-retinoate + H+ + H2O + NADP+  (cytosol)
   Genes: CYP26B1

22. HMR_8698
   2 H+ + NADPH + retinoate <=> H2O + NADP+ + retinal  (cytosol)

23. HMR_6646, EC 1.2.1.36
   H2O + NAD+ + retinal => 2 H+ + NADH + retinoate  (cytosol)
   Genes: ALDH1A2

24. HMR_6651
   retinal => 11-cis-retinal  (cytosol)
   Genes: RBP2

25. HMR_6638, EC 1.1.1.105
   11-cis-retinal + H+ + NADH <=> 11-cis-retinol + NAD+  (cytosol)
   Genes: RDH5 or DHRS4 or DHRS4L2 or RBP3

26. HMR_6639, EC 2.3.1.135, 2.3.1.75
   11-cis-retinol + PC-LD pool => 11-cis-retinyl-palmitate + 1-lysolecithin pool  (cytosol)
   Genes: DGAT1

27. HMR_6671, EC 2.3.1.75, 2.3.1.76, 2.3.1.135
   11-cis-retinol + palmitoyl-CoA <=> 11-cis-retinyl-palmitate + CoA  (cytosol)
   Genes: DGAT1

28. HMR_8709, EC 1.1.1.105
   11-cis-retinal + H+ + NADPH <=> 11-cis-retinol + NADP+  (cytosol)
   Genes: RDH5 or DHRS4 or DHRS4L2 or RBP3

29. HMR_8711
   11-cis-retinol <=> retinol  (cytosol)

30. HMR_6630, EC 1.1.1.300
   NADP+ + retinol => H+ + NADPH + retinal  (cytosol)
   Genes: RDH11 or RDH10 or DHRS3

31. HMR 6672
   13-cis-retinal <=> retinal  (cytosol)
   Evidence: PMID 9647871

32. HMR_6690
   APE + H+ + H2O <=> PE-LD pool + retinal  (cytosol)

33. HMR_6691
   A2PE-H2 + H2O <=> APE + H+ + retinal  (cytosol)

34. HMR_8702
   9-cis-retinal <=> retinal  (cytosol)

35. HMR_6631, EC 1.1.1.1, 1.1.1.105
   NAD+ + retinol => H+ + NADH + retinal  (cytosol)
   Genes: RDH5 or ADHFE1 or ADH6 or ADH5

36. HMR_6634, EC 1.14.-.-
   NADPH + O2 + retinol => 4-oxoretinol + H+ + H2O + NADP+  (cytosol)
   Genes: CYP26A1

37. HMR_6635, EC 2.3.1.135, 2.3.1.75
   PC-LD pool + retinol => 1-lysolecithin pool + retinyl-ester  (cytosol)
   Genes: DGAT1

38. HMR_6636, EC 3.1.1.1, 3.1.1.3
   H2O + retinyl-ester => fatty acid-retinol pool + retinol  (cytosol)
   Genes: PNPLA4 or DAGLA or DAGLB or CES2 or PNPLA2 or PNLIPRP2

39. HMR_6641, EC 1.14.-.-
   H+ + NADPH + O2 + retinol => 4-hydroxyvitamin A1 + H2O + NADP+  (cytosol)
   Genes: CYP26B1
   Evidence: PMID 9581846

40. HMR_6664, EC 1.14.-.-
   9-cis-retinoate + NADPH + O2 => 4-oxo-9-cis-retinoate + H+ + H2O + NADP+  (cytosol)
   Genes: CYP26B1
   Evidence: PMID 12091498, 10823918

41. HMR_6668, EC 2.4.1.17
   4-oxo-9-cis-retinoate + UDP-glucuronate <=> 4-oxo-9-cis-retinoyl-beta-glucuronide + UDP  (cytosol)
   Genes: UGT2B10
   Evidence: PMID 8295481

42. HMR_6675, EC 1.2.1.36
   13-cis-retinal + H2O + NAD+ <=> 13-cis-retinoate + 2 H+ + NADH  (cytosol)
   Genes: ALDH1A2
   Evidence: PMID 10559215, 11007799

43. HMR_6687, EC 1.14.-.-
   13-cis-retinoate + H+ + NADPH + O2 => 5,8-epoxy-13-cis-retinoate + H2O + NADP+  (cytosol)
   Genes: CYP26B1
   Evidence: PMID 11221542

44. HMR_6676, EC 1.2.1.36
   13-cis-retinal + H2O + NAD+ <=> 13-cis-retinoate + 2 H+ + NADH  (endoplasmic reticulum)
   Genes: ALDH1A2
   Evidence: PMID 10559215, 11007799

45. HMR_6682, EC 1.14.-.-
   13-cis-retinoate + H+ + NADPH + O2 => 4-oxo-13-cis-retinoate + H2O + NADP+  (endoplasmic reticulum)
   Genes: CYP26B1
   Evidence: PMID 12091498, 10823918

46. HMR_6677, EC 1.14.-.-
   13-cis-retinal + H+ + NADPH + O2 => 4-OH-13-cis-retinal + H2O + NADP+  (cytosol)
   Genes: CYP26A1
   Evidence: PMID 9647871

47. HMR_6678, EC 1.14.-.-
   13-cis-retinal + H+ + NADPH + O2 => 4-OH-13-cis-retinal + H2O + NADP+  (endoplasmic reticulum)
   Genes: CYP26A1
   Evidence: PMID 9647871

48. HMR_6692
   A2PE-H2 + FAD <=> A2PE + FADH2  (cytosol)

49. HMR_6693
   A2PE + H2O <=> N-retinylidene-N-retinylethanolamine + phosphatidate-LD-PE pool  (cytosol)

50. HMR_8710, EC 1.1.1.315
   13-cis-retinal + H+ + NADH <=> 13-cis-retinol + NAD+  (cytosol)
   Genes: RDH5

Genes: RDH11, RDH10, DHRS3, RDH5, ADHFE1, ADH6, ADH5, CYP26A1, DGAT1, PNPLA4, DAGLA, DAGLB, CES2, PNPLA2, PNLIPRP2, DHRS4, DHRS4L2, RBP3, CYP26B1, ALDH1A2, CYP1A2, RBP2, CYP1B1, CYP2U1, CYP2S1, UGT2B10